One subsystem of SRR9220113.asm1 (Gibbons-Lab/2021_microbiome_course_data), a genome-scale metabolic model of an organism or community that the file does not name: 4 reactions and 2 genes.
The model file names no subsystems; reactions are grouped by the subsystem or pathway that their identifiers have in BiGG, VMH, KEGG or MetaCyc, so a group may be only a fragment of its pathway.

- Acetyl-CoA + 2-Oxoglutarate + H2O + 2 H+ <=> CoA + 2 Hydroxybutane 1 2 4 tricarboxylate C7H7O7 in the cytosol. AACT, encoded by k141_344_36.
- 2 Hydroxybutane 1 2 4 tricarboxylate C7H7O7 <=> Homoisocitrate C7H7O7 in the cytosol. HCITI, no gene assigned.
- Homoisocitrate C7H7O7 + NAD+ <=> 2 Oxoadipate + CO2 + 3 H+ + NADH in the cytosol. HICITD, encoded by k141_344_36.
- 2,3-Dihydrodipicolinate + H+ + NADH => NAD+ + 2,3,4,5-Tetrahydrodipicolinate in the cytosol. Dihydrodipicolinate reductase (NADH) reversible (EC 1.3.1.26), encoded by k141_344_80. MetaNetX MNXR134417.

Genes: k141_344_36, k141_344_80

Subsystem: Lysine biosynthesis